Valine, leucine and isoleucine biosynthesis in Gardnerella vaginalis
Subsystem of 2702.525 (emmamglass/bacterialvaginosis_interactions), a genome-scale metabolic model of Gardnerella vaginalis. It holds 3 reactions and 3 genes.
The model file names no subsystems; reactions are grouped by the subsystem or pathway that their identifiers have in BiGG, VMH, KEGG or MetaCyc, so a group may be only a fragment of its pathway.
Identifiers like gvh:HMPREF9231_0674 are KEGG genes, often of other species, which seem to stand in for this genome's matching genes.

reaction | equation | compartment | EC | gene rule | PMID
Acetolactate Synthase | Pyruvate + H+ + 2-Oxobutyrate <-> CO2 + 2-Aceto-2-hydroxybutanoate | cytosol | 2.2.1.6 | gvh:HMPREF9231_0674 | -
(S)-2-acetolactate pyruvate-lyase (carboxylating) | 2 Pyruvate + H+ -> CO2 + (2S)-2-hydroxy-2-methyl-3-oxobutanoate | cytosol | 2.2.1.6, 4.1.3.18 | gvh:HMPREF9231_0674 | -
Valine--Pyruvate Aminotransferase | Pyruvate + L-Valine <-> L-Alanine + 3-Methyl-2-oxobutanoate | cytosol | 2.6.1.66 | gvh:HMPREF9231_0108 or gvg:HMPREF0421_20798 | -